# De Novo Triacylglycerol Biosynthesis TG(18:3(9Z,12Z,15Z)/16:0/20:4(8Z,11Z,14Z,17Z)) (SMP0157858)

Organism: Bos taurus
Category: Metabolite Pathway / Metabolic
Propagated by homology from SMP0025637

## Description
A triglyceride (TG, triacylglycerol, TAG, or triacylglyceride) is an ester derived from glycerol and three fatty acids. Triglycerides are the main constituents of body fat in humans and other animals, as well as vegetable fat. They are also present in the blood to enable the bidirectional transference of adipose fat and blood glucose from the liver, and are a major component of human skin oils. (Wikipedia) De novo biosynthesis of triglycerides is also known as the phosphatidic acid pathway, and it is mainly associated with the liver and adipose tissue. All membrane-localized enzymes are coloured dark green in the image. First, dihydroxyacetone phosphate (or glycerone phosphate) from glycolysis is used by the cytosolic enzyme glycerol-3-phosphate dehydrogenase [NAD(+)] to synthesize sn-glycerol 3-phosphate. Second, the mitochondrial outer membrane enzyme glycerol-3-phosphate acyltransferase esterifies an acyl-group to the sn-1 position of sn-glycerol 3-phosphate to form 1-acyl-sn-glycerol 3-phosphate (lysophosphatidic acid or LPA). The next three steps are localized to the endoplasmic reticulum membrane. The enzyme 1-acyl-sn-glycerol-3-phosphate acyltransferase converts LPA into phosphatidic acid (1,2-diacyl-sn-glycerol 3-phosphate) by esterifying an acyl-group to the sn-2 position of the glycerol backbone. Next, magnesium-dependent phosphatidate phosphatase catalyzes the conversion of phosphatidic acid into diacylglycerol. Last, the enzyme diacylglycerol O-acyltransferase synthesizes triacylglycerol from diacylglycerol and a fatty acyl-CoA.

## Reactions among these elements
1. PA(18:3(9Z,12Z,15Z)/16:0) + Water => DG(18:3(9Z,12Z,15Z)/16:0/0:0) + Phosphate; catalyst: Phosphatidate phosphatase
2. DG(18:3(9Z,12Z,15Z)/16:0/0:0) + Eicosatetraenoyl-CoA => TG(18:3(9Z,12Z,15Z)/16:0/20:4(8Z,11Z,14Z,17Z)) + Coenzyme A; catalyst: Diacylglycerol O-acyltransferase
3. Dihydroxyacetone phosphate + NADH => Glycerol 3-phosphate + NAD; catalyst: Glycerol-3-phosphate dehydrogenase [NAD(+)], cytoplasmic (GPD1)
4. α-Linolenoyl-CoA + Glycerol 3-phosphate => Coenzyme A + LysoPA(18:3(9Z,12Z,15Z)/0:0); catalyst: Glycerol-3-phosphate acyltransferase (GNPAT)

## Proteins
Glycerol-3-phosphate dehydrogenase [NAD(+)], cytoplasmic (GPD1, Q5EA88)

## Metabolites
Coenzyme A; DG(18:3(9Z,12Z,15Z)/16:0/0:0); Dihydroxyacetone phosphate; Eicosatetraenoyl-CoA; Glycerol 3-phosphate; Hydrogen Ion; LysoPA(18:3(9Z,12Z,15Z)/0:0); NAD; NADH; PA(18:3(9Z,12Z,15Z)/16:0); Phosphate; TG(18:3(9Z,12Z,15Z)/16:0/20:4(8Z,11Z,14Z,17Z)); Water; α-Linolenoyl-CoA

## References
PMID 16305752, PMID 16276094, PMID 11860120, PMID 19393038, PMID 11827942, PMID 12077321